A KEGG organism pathway
Organism: Bordetella pertussis Tohama I (Prokaryotes > Bacteria > Betaproteobacteria > Bordetella)
The steps and any description are KEGG's general ones. This genome's genes are matched to them by orthology.

[Reactions]
* Palmitoyl-CoA => Hexadecanoic acid. Palmitoyl-CoA + H2O <=> CoA + Hexadecanoic acid (R01274, EC 3.1.2.2, 3.1.2.-). Catalysed by acyl-CoA thioesterase I: tesA (BP1733); acyl-CoA thioesterase: BP2807.
* Stearoyl-CoA => Oleoyl-CoA. Stearoyl-CoA + 2 Ferrocytochrome b5 + Oxygen + 2 H+ <=> Oleoyl-CoA + 2 Ferricytochrome b5 + 2 H2O (R02222, EC 1.14.19.1). Catalysed by stearoyl-CoA desaturase (Delta-9 desaturase): BP1758.
* Palmitoyl-CoA => Palmitoleoyl-CoA. Palmitoyl-CoA + 2 Ferrocytochrome b5 + Oxygen + 2 H+ <=> Palmitoleoyl-CoA + 2 Ferricytochrome b5 + 2 H2O (R12173, EC 1.14.19.1). Catalysed by stearoyl-CoA desaturase (Delta-9 desaturase): BP1758.

The pathway described above: Biosynthesis of unsaturated fatty acids - Bordetella pertussis Tohama I
KEGG pathway bpe01040
Class: Metabolism > Lipid metabolism
